Pseudomonas_aeruginosa_PAO1_SEED_model (cdanielmachado/carveme_paper): Lysine biosynthesis
Organism: Pseudomonas aeruginosa PAO1
10 reactions and 7 genes.
The model file names no subsystems; reactions are grouped by the subsystem or pathway that their identifiers have in BiGG, VMH, KEGG or MetaCyc, so a group may be only a fragment of its pathway.

reaction | equation | compartment | EC | gene rule | PMID
N Succinyl L 2 6 diaminoheptanedioate 2 oxoglutarate amino transferase | 2-Oxoglutarate + N-Succinyl-L-2,6-diaminopimelate <-> L-Glutamate + N-Succinyl-L-2-amino-6-oxopimelate | cytosol_0 | 2.6.1.17 | PA3659 [NP_252349.1] | -
Succinyl CoA 2 3 4 5 tetrahydropyridine 2 6 dicarboxylate N succinyltransferase | CoA + N-Succinyl-L-2-amino-6-oxopimelate -> H2O + Succinyl-CoA + tetrahydrodipicolinate | cytosol_0 | 2.3.1.117 | (dapD [PA3666] or dapD [NP_252356.1]) or (dapD [NP_252356.1] or dapD [PA3666]) | -
rxn03012 | L-2-Amino-6-oxopimelate <-> H2O + H+ + tetrahydrodipicolinate | cytosol_0 | 3.5.99.- | unknown gene | -
N-Succinyl-LL-2,6-diaminoheptanedioate amidohydrolase | H2O + N-Succinyl-L-2,6-diaminopimelate <-> Succinate + LL-2,6-Diaminopimelate | cytosol_0 | 3.5.1.18 | dapE [PA1162] | -
LL-2,6-Diaminoheptanedioate 2-epimerase | LL-2,6-Diaminopimelate <-> meso-2,6-Diaminopimelate | cytosol_0 | 5.1.1.7 | dapF [PA5278] or dapF [NP_253965.1] | -
UDP N acetylmuramoyl L alanyl D glutamate L meso 2 6 diaminoheptanedioate gamma ligase ADP forming | ATP + meso-2,6-Diaminopimelate + UDP-N-acetylmuramoyl-L-alanyl-D-glutamate -> ADP + Phosphate + H+ + UDP-N-acetylmuramoyl-L-alanyl-D-gamma-glutamyl-meso-2-6-diaminopimelate | cytosol_0 | 6.3.2.13 | murE [PA4417] or murE [NP_253107.1] | -
UDP N acetylmuramoyl L alanyl D glutamyl meso 2 6 diaminoheptanedioate D alanyl D alanine ligaseADP forming | Ala-Ala + ATP + UDP-N-acetylmuramoyl-L-alanyl-D-gamma-glutamyl-meso-2-6-diaminopimelate -> ADP + Phosphate + UDP-N-acetylmuramoyl-L-alanyl-D-glutamyl-6-carboxy-L-lysyl-D-alanyl- D-alanine + H+ | cytosol_0 | 6.3.2.10, 6.3.2.15 | unknown gene | -
meso-2,6-diaminoheptanedioate:NADP+ oxidoreductase (deaminating) | H2O + NADP + meso-2,6-Diaminopimelate <-> NADPH + NH3 + H+ + L-2-Amino-6-oxopimelate | cytosol_0 | 1.4.1.16 | gdhA [NP_253278.1] | -
meso 2 6 diaminoheptanedioate carboxy lyase L lysine forming | H+ + meso-2,6-Diaminopimelate -> CO2 + L-Lysine | cytosol_0 | 4.1.1.20 | lysA [NP_253964.1] or lysA [PA5277] | -
2,3,4,5-Tetrahydrodipicolinate:NADP+ oxidoreductase | Dihydrodipicolinate + NADPH + H+ -> NADP + tetrahydrodipicolinate | cytosol_0 | 1.3.1.26 | unknown gene | -

Genes: dapF, murE, gdhA, lysA, PA3659, dapD, dapE